1496.2542.PATRIC.KEGGprot.bhi (csbl/cdifficile_diet_interactions): Butanoate metabolism
Organism: an organism or community that the file does not name
7 reactions and 16 genes.
The model file names no subsystems; reactions are grouped by the subsystem or pathway that their identifiers have in BiGG, VMH, KEGG or MetaCyc, so a group may be only a fragment of its pathway.
The model names genes by KEGG entries, such as cdf:CD630_24250. These are probably homologs, not this organism's own genes.

1. Butanoyl-Coa:Phosphate Butanoyltransferase, EC 2.3.1.19
   Butyryl-CoA + Phosphate <-> Butanoylphosphate + CoA  (cytosol)
   Genes: cdf:CD630_24250 or cdf:CD630_01120 or cni:Calni_0776 or cdf:CD630_07150 or ddf:DEFDS_1240

2. Atp:Butanoate 1-Phosphotransferase, EC 2.7.2.7
   Butyrate + ATP <-> ADP + Butanoylphosphate  (cytosol)
   Genes: cdf:CD630_01130 or cdf:CD630_24260 or cdf:CD630_23790

3. Vinylacetyl-CoA delta3-delta2-isomerase, EC 5.3.3.3
   3-Butenoyl-CoA <-> Crotonyl-CoA  (cytosol)
   Genes: cdf:CD630_23410

4. Succinate-Semialdehyde:Nadp+ Oxidoreductase (Coa-Acylating), EC 1.2.1.76
   NADPH + H+ + Succinyl-CoA <-> NADP + CoA + 4-Oxobutanoate  (cytosol)
   Genes: cdf:CD630_23420

5. 4-Hydroxybutanoate:NAD+ oxidoreductase, EC 1.1.1.61, 1.2.1.16
   NADH + H+ + 4-Oxobutanoate <-> NAD + 4-Hydroxybutanoate  (cytosol)
   Genes: cdc:CD196_2181

6. RXN-8889, EC 2.8.3.-
   Acetyl-CoA + 4-Hydroxybutanoate <-> Acetate + 4-Hydroxybutyryl-CoA  (cytosol)
   Genes: med:MELS_0437 or cdf:CD630_23390 or ctyk:CTK_C07660

7. Butanoyl-CoA:acetate CoA-transferase, EC 2.8.3.8
   Acetate + Butyryl-CoA <-> Acetyl-CoA + Butyrate  (cytosol)
   Genes: cdc:CD196_2518 or cdc:CD196_2519

Genes: med:MELS_0437, cdf:CD630_23390, ctyk:CTK_C07660, cdf:CD630_24250, cdf:CD630_01120, cni:Calni_0776, cdf:CD630_07150, ddf:DEFDS_1240, cdf:CD630_23410, cdf:CD630_01130, cdf:CD630_24260, cdf:CD630_23790, cdc:CD196_2181, cdc:CD196_2518, cdc:CD196_2519, cdf:CD630_23420